quinate degradation II in an organism or community that the file does not name
Subsystem of filtered-Reactions.tbl (DriesClose/Validation-PaRMMoSaHN), a genome-scale metabolic model of an organism or community that the file does not name. It holds 5 reactions and 2 genes.

1. L-quinate:NAD+ 3-oxidoreductase (rxn01363_c0), EC 1.1.1.282
   NAD + Quinate <=> H+ + NADH + 5-Dehydroquinate  (cytosol)
   Genes: KDHFCO_10035
   KEGG R01872; MetaNetX MNXR103398

2. 3-Dehydroquinate hydro-lyase (rxn02213_c0), EC 4.2.1.10
   5-Dehydroquinate => H2O + 3-Dehydroshikimate  (cytosol)
   Genes: KDHFCO_04120
   KEGG R03084; MetaNetX MNXR97449

3. Shikimate:NADP+ 3-oxidoreductase (rxn01740_c0), EC 1.1.1.25
   NADP + Shikimate <=> H+ + NADPH + 3-Dehydroshikimate  (cytosol)
   Genes: KDHFCO_10035
   KEGG R02413; MetaNetX MNXR104378

4. shikimate:NAD+ 3-oxidoreductase (rxn04662_c0), EC 1.1.1.282
   NAD + Shikimate <=> H+ + NADH + 3-Dehydroshikimate  (cytosol)
   Genes: KDHFCO_10035
   KEGG R06847; MetaNetX MNXR110586

5. L-quinate:NADP+ 3-oxidoreductase (rxn04661_c0), EC 1.1.1.282
   NADP + Quinate <=> H+ + NADPH + 5-Dehydroquinate  (cytosol)
   Genes: KDHFCO_10035
   KEGG R06846; MetaNetX MNXR110585